1952582.0 (lanl/friendlyNets): genome-scale metabolic model of Porphyromonadaceae bacterium UBA4702
File 1952582.0.xml in the GitHub repository lanl/friendlyNets.

The model has 861 reactions, 871 metabolites and 431 genes. Metabolites by compartment: cytosol 807, extracellular space 64.
The model file names no subsystems; reactions are grouped by the subsystem or pathway that their identifiers have in BiGG, VMH, KEGG or MetaCyc, so a group may be only a fragment of its pathway.

Subsystems (reactions, genes):
- Reactions with no subsystem: 217, 154
- Transport: 69, 23
- Exchange and demand reactions: 67, 0
- Purine metabolism: 55, 32
- Pyrimidine metabolism: 52, 25
- Fatty acid biosynthesis: 25, 10
- Glycine, serine and threonine metabolism: 20, 17
- Lipopolysaccharide biosynthesis: 18, 13
- Porphyrin and chlorophyll metabolism: 16, 4
- Nicotinate and nicotinamide metabolism: 14, 12
- Folate biosynthesis: 13, 10
- Terpenoid backbone biosynthesis: 13, 7
- Phenylalanine, tyrosine and tryptophan biosynthesis: 12, 8
- Ubiquinone and other terpenoid-quinone biosynthesis: 12, 9
- Riboflavin metabolism: 10, 5
- Fatty Acid Degradation: 10, 2
- One carbon pool by folate: 10, 6
- Alanine, aspartate and glutamate metabolism: 9, 16
- Lysine biosynthesis: 9, 7
- Amino sugar and nucleotide sugar metabolism: 9, 5
- Arginine and proline metabolism: 9, 7
- Glycolysis / Gluconeogenesis: 8, 8
- Citrate cycle (TCA cycle): 8, 12
- Starch and sucrose metabolism: 8, 4
- Peptidoglycan biosynthesis: 7, 6
- Pantothenate and CoA biosynthesis: 7, 4
- Thiamine metabolism: 7, 5
- Valine, leucine and isoleucine degradation: 7, 5
- Cysteine and methionine metabolism: 6, 5
- Fatty acid elongation: 6, 1
- Pentose phosphate pathway: 6, 5
- Biotin metabolism: 6, 4
- biotin biosynthesis I: 6, 4
- Fructose and mannose metabolism: 5, 4
- Streptomycin biosynthesis: 5, 6
- Histidine metabolism: 5, 5
- superpathway of chorismate metabolism: 4, 3
- Galactose metabolism: 4, 5
- Lysine degradation: 4, 4
- Vitamin B6 metabolism: 3, 3
- Methane metabolism: 3, 3
- Propanoate metabolism: 3, 4
- Carbon fixation in photosynthetic organisms: 3, 2
- D-Glutamine and D-glutamate metabolism: 3, 3
- Pyruvate metabolism: 3, 2
- ubiquinol-8 biosynthesis (eukaryotic): 3, 0
- glycine biosynthesis II: 3, 0
- L-methionine biosynthesis I: 3, 0
- Benzoate degradation: 2, 2
- Taurine and hypotaurine metabolism: 2, 2
- Butanoate metabolism: 2, 4
- Nitrogen metabolism: 2, 1
- Tryptophan metabolism: 2, 1
- Glutathione metabolism: 2, 2
- Glyoxylate and dicarboxylate metabolism: 2, 3
- D-Alanine metabolism: 2, 2
- aerobic respiration I (cytochrome c): 2, 3
- beta-Alanine metabolism: 2, 2
- long-chain fatty acid activation: 2, 3
- thiazole biosynthesis II (aerobic bacteria): 2, 2
- Lipid A-core biosynthesis (E. coli K-12): 2, 0
- 2-aminoethylphosphonate degradation III: 2, 0
- Pentose and glucuronate interconversions: 1, 1
- superpathway of (Kdo)2-lipid A biosynthesis: 1, 1
- L-lysine biosynthesis I: 1, 1
- superoxide radicals degradation: 1, 1
- rubber biosynthesis: 1, 1
- Synthesis and degradation of ketone bodies: 1, 2
- Sulfur metabolism: 1, 4
- oxalate degradation II: 1, 1
- enterobacterial common antigen biosynthesis: 1, 1
- 9-decynoate biosynthesis: 1, 1
- sedoheptulose bisphosphate bypass: 1, 1
- Phenylalanine metabolism: 1, 3
- Sphingolipid metabolism: 1, 1
- thiamine diphosphate biosynthesis I (E. coli): 1, 1
- biotin biosynthesis II: 1, 1
- thiazole biosynthesis I (facultative anaerobic bacteria): 1, 1
- pyruvate fermentation to acetate and lactate I: 1, 1
- methylerythritol phosphate pathway I: 1, 1
- lipoate biosynthesis and incorporation III (Bacillus): 1, 1
- glycogen degradation I: 1, 1
- Valine, leucine and isoleucine biosynthesis: 1, 0
- L-lysine degradation VII: 1, 0
- glycine betaine biosynthesis IV (from glycine): 1, 0
- Glycerophospholipid metabolism: 1, 0
- Glycerolipid metabolism: 1, 0
- pyridoxal 5'-phosphate biosynthesis II: 1, 0
- L-cysteine degradation II: 1, 0
- ATP biosynthesis: 1, 0

Biomass reaction biomass: 0.00280616 Heme + 0.0250106 Peptidoglycan polymer (n subunits) + 0.00280616 Siroheme + 0.0311453 Phosphatidylglycerol dioctadecanoyl + 0.00280616 Sulfate + 0.00280616 Mn2+ + 0.00280616 Zn2+ + 0.00280616 Pyridoxal phosphate + 0.00280616 GSH + 0.00280616 Cu2+ + 0.0250106 core oligosaccharide lipid A + 0.00280616 5-Methyltetrahydrofolate + 0.00280616 Ca2+ + 0.0311453 Stearoylcardiolipin (B. subtilis) + 0.00280616 Calomide + 0.00280616 Tetrahydrofolate + 0.00280616 Ubiquinone-8 + 0.00280616 Fe2+ + 0.00280616 Menaquinone 8 + 0.00280616 Riboflavin + 0.00280616 NAD + 40.1102 ATP + 0.219088 L-Glutamate + 0.0908319 UTP + 0.00280616 FMN + 0.00280616 Spermidine + 0.00280616 CoA + 0.0311453 phosphatidylethanolamine dioctadecanoyl + 0.427934 L-Alanine + DNA replication + 0.211073 L-Threonine + 0.00280616 10-Formyltetrahydrofolate + 0.00280616 BIOT + 0.00280616 ACP + 0.246697 L-Arginine + 0.00280616 S-Adenosyl-L-methionine + 0.0157642 TTP + Protein biosynthesis + 0.135407 GTP + 0.375389 L-Leucine + 0.00280616 Co2+ + 0.200831 L-Aspartate + 0.184355 L-Proline + 0.0841036 CTP + 0.00280616 2-Demethylmenaquinone 8 + 0.241799 L-Isoleucine + 0.219088 L-Glutamine + 0.00280616 NADP + 0.50987 Glycine + 0.154519 L-Phenylalanine + RNA transcription + 0.00280616 Putrescine + 0.0162769 dCTP + 0.200831 L-Asparagine + 0.127801 L-Methionine + 0.00280616 UDP-N-acetylglucosamine + 0.0157642 dATP + 0.00280616 Cl- + 0.352233 L-Valine + 0.0250106 Bactoprenyl diphosphate + 0.120677 L-Tyrosine + 0.0472019 L-Tryptophan + 0.0162769 dGTP + 0.00280616 fe3 + 0.0761465 L-Cysteine + 0.00280616 TPP + 0.0792636 L-Histidine + 35.5403 H2O + 0.00280616 FAD + 0.179456 L-Serine + 0.00280616 K+ + 0.285438 L-Lysine + 0.00280616 Mg => 0.00280616 apo-ACP + Biomass + 0.00280616 Dimethylbenzimidazole + 0.0250106 Peptidoglycan polymer (n-1 subunits) + 40 ADP + 40 H+ + 0.4846 PPi + 39.9972 Phosphate + 0.00280616 Cobinamide